Pathway: Metabolic pathways - Leishmania enriettii (part 3 of 5)
KEGG pathway lenr01100
Organism: Leishmania enriettii (Eukaryotes > Protists > Euglenozoa > Kinetoplasts)
The steps and any description are KEGG's general ones. This genome's genes are matched to them by orthology.

Phosphatidylethanolamine (PE) biosynthesis, ethanolamine => PE (module M00092, partly present):
Step 1: Ethanolamine <=> Ethanolamine phosphate. Reaction R01468. No gene is listed for this step.
Step 2: Ethanolamine phosphate <=> CDP-ethanolamine. CTP + Ethanolamine phosphate <=> Diphosphate + CDP-ethanolamine (R02038, EC 2.7.7.14). Catalysed by ethanolamine-phosphate cytidylyltransferase: CUR178_02207 (94169478).
Step 3: CDP-ethanolamine <=> Phosphatidylethanolamine. CDP-ethanolamine + 1,2-Diacyl-sn-glycerol <=> CMP + Phosphatidylethanolamine (R02057, EC 2.7.8.1). Catalysed by ethanolaminephosphotransferase: CUR178_00628 (94167919).

Phosphatidylethanolamine (PE) biosynthesis, PA => PS => PE (module M00093, partly present):
Step 1: Phosphatidate <=> CDP-diacylglycerol. CTP + Phosphatidate <=> Diphosphate + CDP-diacylglycerol (R01799, EC 2.7.7.41). Catalysed by phosphatidate cytidylyltransferase: CUR178_03918 (94171154).
Step 2: CDP-diacylglycerol <=> Phosphatidylserine. Reaction R01800. No gene is listed for this step.
Step 3: Phosphatidylserine <=> Phosphatidylethanolamine. Phosphatidylserine <=> Phosphatidylethanolamine + CO2 (R02055, EC 4.1.1.65). Catalysed by phosphatidylserine decarboxylase: CUR178_01244 (94168528).

Further reactions:
* Acetyl-[acyl-carrier protein] + Malonyl-[acyl-carrier protein] <=> Acetoacetyl-[acp]. Acetyl-[acyl-carrier protein] + Malonyl-[acyl-carrier protein] <=> Acetoacetyl-[acp] + CO2 + Acyl-carrier protein (R04355, EC 2.3.1.179). Catalysed by 3-oxoacyl-[acyl-carrier-protein] synthase II: CUR178_02048 (94169321).
* Acetoacetyl-[acp] <=> (3R)-3-Hydroxybutanoyl-[acyl-carrier protein]. (3R)-3-Hydroxybutanoyl-[acyl-carrier protein] + NADP+ <=> Acetoacetyl-[acp] + NADPH + H+ (R04533, EC 1.1.1.100). Catalysed by 3-oxoacyl-[acyl-carrier protein] reductase: CUR178_03729 (94170968).
* But-2-enoyl-[acyl-carrier protein] <=> Butyryl-[acp]. Butyryl-[acp] + NAD+ <=> But-2-enoyl-[acyl-carrier protein] + NADH + H+ (R04429, EC 1.3.1.9). Catalysed by enoyl-[acyl-carrier protein] reductase II: CUR178_06289 (94173469).
* Butyryl-[acp] + Malonyl-[acyl-carrier protein] <=> 3-Oxohexanoyl-[acp]. Butyryl-[acp] + Malonyl-[acyl-carrier protein] <=> 3-Oxohexanoyl-[acp] + CO2 + Acyl-carrier protein (R04952, EC 2.3.1.179). Catalysed by 3-oxoacyl-[acyl-carrier-protein] synthase II: CUR178_02048.
* 3-Oxohexanoyl-[acp] <=> (3R)-3-Hydroxyhexanoyl-[acyl-carrier protein]. (3R)-3-Hydroxyhexanoyl-[acyl-carrier protein] + NADP+ <=> 3-Oxohexanoyl-[acp] + NADPH + H+ (R04953, EC 1.1.1.100). Catalysed by 3-oxoacyl-[acyl-carrier protein] reductase: CUR178_03729.
* trans-Hex-2-enoyl-[acp] <=> Hexanoyl-[acp]. Hexanoyl-[acp] + NAD+ <=> trans-Hex-2-enoyl-[acp] + NADH + H+ (R04955, EC 1.3.1.9). Catalysed by enoyl-[acyl-carrier protein] reductase II: CUR178_06289.
* Hexanoyl-[acp] + Malonyl-[acyl-carrier protein] <=> 3-Oxooctanoyl-[acp]. Hexanoyl-[acp] + Malonyl-[acyl-carrier protein] <=> 3-Oxooctanoyl-[acp] + CO2 + Acyl-carrier protein (R04957, EC 2.3.1.179). Catalysed by 3-oxoacyl-[acyl-carrier-protein] synthase II: CUR178_02048.
* 3-Oxooctanoyl-[acp] <=> (3R)-3-Hydroxyoctanoyl-[acyl-carrier protein]. (3R)-3-Hydroxyoctanoyl-[acyl-carrier protein] + NADP+ <=> 3-Oxooctanoyl-[acp] + NADPH + H+ (R04536, EC 1.1.1.100). Catalysed by 3-oxoacyl-[acyl-carrier protein] reductase: CUR178_03729.
* trans-Oct-2-enoyl-[acp] <=> Octanoyl-[acp]. Octanoyl-[acp] + NAD+ <=> trans-Oct-2-enoyl-[acp] + NADH + H+ (R04958, EC 1.3.1.9). Catalysed by enoyl-[acyl-carrier protein] reductase II: CUR178_06289.
* Octanoyl-[acp] + Malonyl-[acyl-carrier protein] <=> 3-Oxodecanoyl-[acp]. Octanoyl-[acp] + Malonyl-[acyl-carrier protein] <=> 3-Oxodecanoyl-[acp] + CO2 + Acyl-carrier protein (R04960, EC 2.3.1.179). Catalysed by 3-oxoacyl-[acyl-carrier-protein] synthase II: CUR178_02048.
* 3-Oxodecanoyl-[acp] <=> (3R)-3-Hydroxydecanoyl-[acyl-carrier protein]. (3R)-3-Hydroxydecanoyl-[acyl-carrier protein] + NADP+ <=> 3-Oxodecanoyl-[acp] + NADPH (R04534, EC 1.1.1.100). Catalysed by 3-oxoacyl-[acyl-carrier protein] reductase: CUR178_03729.
* trans-Dec-2-enoyl-[acp] <=> Decanoyl-[acp]. Decanoyl-[acp] + NAD+ <=> trans-Dec-2-enoyl-[acp] + NADH + H+ (R04961, EC 1.3.1.9). Catalysed by enoyl-[acyl-carrier protein] reductase II: CUR178_06289.
* Decanoyl-[acp] + Malonyl-[acyl-carrier protein] <=> 3-Oxododecanoyl-[acp]. Decanoyl-[acp] + Malonyl-[acyl-carrier protein] <=> 3-Oxododecanoyl-[acp] + CO2 + Acyl-carrier protein (R04963, EC 2.3.1.179). Catalysed by 3-oxoacyl-[acyl-carrier-protein] synthase II: CUR178_02048.
* 3-Oxododecanoyl-[acp] <=> (3R)-3-Hydroxydodecanoyl-[acyl-carrier protein]. (3R)-3-Hydroxydodecanoyl-[acyl-carrier protein] + NADP+ <=> 3-Oxododecanoyl-[acp] + NADPH + H+ (R04964, EC 1.1.1.100). Catalysed by 3-oxoacyl-[acyl-carrier protein] reductase: CUR178_03729.
* trans-Dodec-2-enoyl-[acp] <=> Dodecanoyl-[acyl-carrier protein]. Dodecanoyl-[acyl-carrier protein] + NAD+ <=> trans-Dodec-2-enoyl-[acp] + NADH + H+ (R04724, EC 1.3.1.9). Catalysed by enoyl-[acyl-carrier protein] reductase II: CUR178_06289.
* Dodecanoyl-[acyl-carrier protein] + Malonyl-[acyl-carrier protein] <=> 3-Oxotetradecanoyl-[acp]. Dodecanoyl-[acyl-carrier protein] + Malonyl-[acyl-carrier protein] <=> 3-Oxotetradecanoyl-[acp] + CO2 + Acyl-carrier protein (R04726, EC 2.3.1.179). Catalysed by 3-oxoacyl-[acyl-carrier-protein] synthase II: CUR178_02048.
* 3-Oxotetradecanoyl-[acp] <=> (3R)-3-Hydroxytetradecanoyl-[acyl-carrier protein]. (3R)-3-Hydroxytetradecanoyl-[acyl-carrier protein] + NADP+ <=> 3-Oxotetradecanoyl-[acp] + NADPH + H+ (R04566, EC 1.1.1.100). Catalysed by 3-oxoacyl-[acyl-carrier protein] reductase: CUR178_03729.
* trans-Tetradec-2-enoyl-[acp] <=> Tetradecanoyl-[acp]. Tetradecanoyl-[acp] + NAD+ <=> trans-Tetradec-2-enoyl-[acp] + NADH + H+ (R04966, EC 1.3.1.9). Catalysed by enoyl-[acyl-carrier protein] reductase II: CUR178_06289.
* Tetradecanoyl-[acp] + Malonyl-[acyl-carrier protein] <=> 3-Oxohexadecanoyl-[acp]. Tetradecanoyl-[acp] + Malonyl-[acyl-carrier protein] <=> 3-Oxohexadecanoyl-[acp] + CO2 + Acyl-carrier protein (R04968, EC 2.3.1.179). Catalysed by 3-oxoacyl-[acyl-carrier-protein] synthase II: CUR178_02048.
* 3-Oxohexadecanoyl-[acp] <=> (3R)-3-Hydroxypalmitoyl-[acyl-carrier protein]. (3R)-3-Hydroxypalmitoyl-[acyl-carrier protein] + NADP+ <=> 3-Oxohexadecanoyl-[acp] + NADPH + H+ (R04543, EC 1.1.1.100). Catalysed by 3-oxoacyl-[acyl-carrier protein] reductase: CUR178_03729.
* trans-Hexadec-2-enoyl-[acp] <=> Hexadecanoyl-[acp]. Hexadecanoyl-[acp] + NAD+ <=> trans-Hexadec-2-enoyl-[acp] + NADH + H+ (R04969, EC 1.3.1.9). Catalysed by enoyl-[acyl-carrier protein] reductase II: CUR178_06289.
* Cycloartenol <=> 24-Methylidenecycloartanol. Cycloartenol + S-Adenosyl-L-methionine <=> 24-Methylidenecycloartanol + S-Adenosyl-L-homocysteine (R07481, EC 2.1.1.41). Catalysed by sterol 24-C-methyltransferase: CUR178_00251.
* Obtusifoliol <=> 4alpha-Methyl-5alpha-ergosta-8,14,24(28)-trien-3beta-ol. Obtusifoliol + 3 [Reduced NADPH---hemoprotein reductase] + 3 Oxygen <=> 4alpha-Methyl-5alpha-ergosta-8,14,24(28)-trien-3beta-ol + Formate + 3 [Oxidized NADPH---hemoprotein reductase] + 4 H2O (R05731, EC 1.14.14.154). Catalysed by sterol 14alpha-demethylase: CUR178_06940.
* 4alpha-Methyl-5alpha-ergosta-8,14,24(28)-trien-3beta-ol <=> 4alpha-Methylfecosterol. 4alpha-Methyl-5alpha-ergosta-8,14,24(28)-trien-3beta-ol + NADPH + H+ <=> 4alpha-Methylfecosterol + NADP+ (R07483, EC 1.3.1.70). Catalysed by Delta14-sterol reductase: CUR178_02364.
* Delta7-Avenasterol <=> 5-Dehydroavenasterol. Delta7-Avenasterol + 2 Ferrocytochrome b5 + Oxygen + 2 H+ <=> 5-Dehydroavenasterol + 2 Ferricytochrome b5 + 2 H2O (R07486, EC 1.14.19.20). Catalysed by Delta7-sterol 5-desaturase: CUR178_05547.
* Acetyl-CoA <=> Malonyl-CoA. ATP + Acetyl-CoA + HCO3- <=> ADP + Orthophosphate + Malonyl-CoA (R00742, EC 6.4.1.2). Catalysed by acetyl-CoA carboxylase / biotin carboxylase 1: CUR178_02870 (94170124).
* 3-Hydroxypropionyl-CoA <=> Propenoyl-CoA. 3-Hydroxypropionyl-CoA <=> Propenoyl-CoA + H2O (R03045, EC 4.2.1.17). Catalysed by enoyl-CoA hydratase: CUR178_04289.
* Lathosterol <=> 7-Dehydrocholesterol. Lathosterol + 2 Ferrocytochrome b5 + Oxygen + 2 H+ <=> 7-Dehydrocholesterol + 2 Ferricytochrome b5 + 2 H2O (R07215, EC 1.14.19.20). Catalysed by Delta7-sterol 5-desaturase: CUR178_05547.
* 3-Oxo-OPC8-CoA <=> OPC6-CoA. OPC6-CoA + Acetyl-CoA <=> CoA + 3-Oxo-OPC8-CoA (R07891, EC 2.3.1.16). Catalysed by acetyl-CoA acyltransferase: CUR178_02725, CUR178_05456.
* 3-Oxo-OPC6-CoA <=> OPC4-CoA. OPC4-CoA + Acetyl-CoA <=> CoA + 3-Oxo-OPC6-CoA (R07895, EC 2.3.1.16). Catalysed by acetyl-CoA acyltransferase: CUR178_02725, CUR178_05456.
* 3-Oxo-OPC4-CoA <=> (+)-7-Isojasmonic acid CoA. (+)-7-Isojasmonic acid CoA + Acetyl-CoA <=> CoA + 3-Oxo-OPC4-CoA (R07899, EC 2.3.1.16). Catalysed by acetyl-CoA acyltransferase: CUR178_02725, CUR178_05456.
* (2S)-Ethylmalonyl-CoA <=> (2R)-Ethylmalonyl-CoA (R09979, EC 5.1.99.1). Catalysed by methylmalonyl-CoA/ethylmalonyl-CoA epimerase: CUR178_03747.
* 2-Oxoglutarate <=> L-Glutamate. L-Glutamate + NADP+ + H2O <=> 2-Oxoglutarate + Ammonia + NADPH + H+ (R00248, EC 1.4.1.4). Catalysed by glutamate dehydrogenase (NADP+): CUR178_04673 (94171888).
* D-Erythrose 4-phosphate + Glycerone phosphate <=> Sedoheptulose 1,7-bisphosphate. Sedoheptulose 1,7-bisphosphate <=> Glycerone phosphate + D-Erythrose 4-phosphate (R01829, EC 4.1.2.13). Catalysed by fructose-bisphosphate aldolase, class I: CUR178_00129.
* 7,8-Dihydroneopterin 3'-triphosphate <=> 7,8-Dihydroneopterin. 7,8-Dihydroneopterin 3'-triphosphate + 3 H2O <=> 7,8-Dihydroneopterin + 3 Orthophosphate (R04620, EC 3.1.3.1). Catalysed by alkaline phosphatase D: CUR178_07066 (94174225).
* Dihydrofolate <=> Tetrahydrofolate. Tetrahydrofolate + NAD+ <=> Dihydrofolate + NADH + H+ (R00936, EC 1.5.1.3). Catalysed by dihydrofolate reductase / thymidylate synthase: CUR178_07528.
* Dihydrofolate <=> Tetrahydrofolate. Tetrahydrofolate + NADP+ <=> Dihydrofolate + NADPH + H+ (R00939, EC 1.5.1.3). Catalysed by dihydrofolate reductase / thymidylate synthase: CUR178_07528.
* 1-(5'-Phosphoribosyl)-5-amino-4-(N-succinocarboxamide)-imidazole <=> 1-(5'-Phosphoribosyl)-5-amino-4-imidazolecarboxamide. 1-(5'-Phosphoribosyl)-5-amino-4-(N-succinocarboxamide)-imidazole <=> Fumarate + 1-(5'-Phosphoribosyl)-5-amino-4-imidazolecarboxamide (R04559, EC 4.3.2.2). Catalysed by adenylosuccinate lyase: CUR178_07942.
* 3-Methyl-2-oxobutanoic acid <=> L-Valine. L-Valine + 2-Oxoglutarate <=> 3-Methyl-2-oxobutanoic acid + L-Glutamate (R01214, EC 2.6.1.42). Catalysed by branched-chain amino acid aminotransferase: CUR178_03684.
* (S)-3-Methyl-2-oxopentanoic acid <=> L-Isoleucine. L-Isoleucine + 2-Oxoglutarate <=> (S)-3-Methyl-2-oxopentanoic acid + L-Glutamate (R02199, EC 2.6.1.42). Catalysed by branched-chain amino acid aminotransferase: CUR178_03684.
* 5-Oxopentanoate <=> Glutarate. 5-Oxopentanoate + NAD+ + H2O <=> Glutarate + NADH + H+ (R02401, EC 1.2.1.20). Catalysed by succinate-semialdehyde dehydrogenase / glutarate-semialdehyde dehydrogenase: CUR178_00178 (94167480).
* L-Glutamate <=> L-Glutamyl-tRNA(Glu). tRNA(Glu) + L-Glutamate + ATP <=> L-Glutamyl-tRNA(Glu) + Diphosphate + AMP (R05578, EC 6.1.1.17). Catalysed by glutamyl-tRNA synthetase: CUR178_03239 (94170485).
* Coproporphyrinogen III <=> Protoporphyrinogen IX. Coproporphyrinogen III + Oxygen <=> Protoporphyrinogen IX + 2 CO2 + 2 H2O (R03220, EC 1.3.3.3). Catalysed by coproporphyrinogen III oxidase: CUR178_07573 (94174724).
* Protoporphyrinogen IX <=> Protoporphyrin. Protoporphyrinogen IX + 3 Quinone <=> Protoporphyrin + 3 Hydroquinone (R09489, EC 1.3.5.3). Catalysed by menaquinone-dependent protoporphyrinogen oxidase: CUR178_07574 (94174725).
* Protoporphyrin <=> Heme. Protoporphyrin + Fe2+ <=> Heme + 2 H+ (R00310, EC 4.98.1.1). Catalysed by protoporphyrin/coproporphyrin ferrochelatase: CUR178_06134 (94173318).
* Malonyl-[acp] methyl ester <=> 3-Ketoglutaryl-[acp] methyl ester. Malonyl-[acp] methyl ester + Malonyl-[acyl-carrier protein] <=> 3-Ketoglutaryl-[acp] methyl ester + CO2 + Acyl-carrier protein (R10115, EC 2.3.1.179). Catalysed by 3-oxoacyl-[acyl-carrier-protein] synthase II: CUR178_02048.
* 3-Ketoglutaryl-[acp] methyl ester <=> 3-Hydroxyglutaryl-[acp] methyl ester. 3-Ketoglutaryl-[acp] methyl ester + NADPH + H+ <=> 3-Hydroxyglutaryl-[acp] methyl ester + NADP+ (R10116, EC 1.1.1.100). Catalysed by 3-oxoacyl-[acyl-carrier protein] reductase: CUR178_03729.
* Glutaryl-[acp] methyl ester <=> 3-Ketopimeloyl-[acp] methyl ester. Glutaryl-[acp] methyl ester + Malonyl-[acyl-carrier protein] <=> 3-Ketopimeloyl-[acp] methyl ester + CO2 + Acyl-carrier protein (R10119, EC 2.3.1.179). Catalysed by 3-oxoacyl-[acyl-carrier-protein] synthase II: CUR178_02048.
* 3-Ketopimeloyl-[acp] methyl ester <=> 3-Hydroxypimeloyl-[acp] methyl ester. 3-Ketopimeloyl-[acp] methyl ester + NADPH + H+ <=> 3-Hydroxypimeloyl-[acp] methyl ester + NADP+ (R10120, EC 1.1.1.100). Catalysed by 3-oxoacyl-[acyl-carrier protein] reductase: CUR178_03729.
* Riboflavin <=> FMN. ATP + Riboflavin <=> ADP + FMN (R00549, EC 2.7.1.26). Catalysed by riboflavin kinase: CUR178_01087 (94168373).
* FMN <=> FAD. ATP + FMN <=> Diphosphate + FAD (R00161, EC 2.7.7.2). Catalysed by FAD synthetase: CUR178_04376 (94171594).
* 1-Phosphatidyl-D-myo-inositol <=> (GlcNAc)1 (Ino-P)1. UDP-N-acetyl-D-glucosamine + 1-Phosphatidyl-D-myo-inositol <=> UDP + G00143 (R05916, EC 2.4.1.198). Catalysed by phosphatidylinositol N-acetylglucosaminyltransferase subunit A: CUR178_01932 (94169208); phosphatidylinositol N-acetylglucosaminyltransferase subunit C: CUR178_00173 (94167475); dolichol phosphate-mannose biosynthesis regulatory protein: CUR178_06754 (94173923).
* (GlcNAc)1 (Ino-P)1 <=> (GlcN)1 (Ino-P)1. G00143 + H2O <=> G00144 + Acetate (R05917, EC 3.5.1.89). Catalysed by N-acetylglucosaminylphosphatidylinositol deacetylase: CUR178_07134 (94174293).
* (GlcN)1 (Ino(acyl)-P)1 <=> (GlcN)1 (Ino(acyl)-P)1 (Man)1. Dolichyl phosphate D-mannose + G00145 <=> Dolichyl phosphate + G00146 (R05919, EC 2.4.1.-). Catalysed by GPI mannosyltransferase 1 subunit M: CUR178_03106 (94170353).
* (GlcN)1 (Ino(acyl)-P)1 (Man)3 (EtN)1 (P)1 <=> (GlcN)1 (Ino(acyl)-P)1 (Man)3 (EtN)2 (P)2. Phosphatidylethanolamine + G00149 <=> 1,2-Diacyl-sn-glycerol + G13044 (R08107, EC 2.7.-.-). Catalysed by GPI ethanolamine phosphate transferase 3 subunit O: CUR178_04876 (94172084).
* 2-Methoxy-6-all-trans-polyprenyl-1,4-benzoquinol <=> 5-Methoxy-2-methyl-3-(all-trans-polyprenyl)benzene-1,4-diol. S-Adenosyl-L-methionine + 2-Methoxy-6-all-trans-polyprenyl-1,4-benzoquinol <=> S-Adenosyl-L-homocysteine + 5-Methoxy-2-methyl-3-(all-trans-polyprenyl)benzene-1,4-diol (R09737, EC 2.1.1.201). Catalysed by 2-methoxy-6-polyprenyl-1,4-benzoquinol methylase: CUR178_00573 (94167864).
* D-Xylulose <=> D-Xylulose 5-phosphate. ATP + D-Xylulose <=> ADP + D-Xylulose 5-phosphate (R01639, EC 2.7.1.17). Catalysed by xylulokinase: CUR178_00026 (94167332).
* 5-Carboxy-2-pentenoyl-CoA <=> (3S)-3-Hydroxyadipyl-CoA. 5-Carboxy-2-pentenoyl-CoA + H2O <=> (3S)-3-Hydroxyadipyl-CoA (R06942, EC 4.2.1.17). Catalysed by enoyl-CoA hydratase: CUR178_04289.
* (3S)-3-Hydroxyadipyl-CoA <=> 3-Oxoadipyl-CoA. (3S)-3-Hydroxyadipyl-CoA + NAD+ <=> 3-Oxoadipyl-CoA + NADH + H+ (R06941, EC 1.1.1.35). Catalysed by 3-hydroxyacyl-CoA dehydrogenase: CUR178_00117.
* 3-Oxoadipyl-CoA <=> Succinyl-CoA. Succinyl-CoA + Acetyl-CoA <=> CoA + 3-Oxoadipyl-CoA (R00829, EC 2.3.1.16). Catalysed by acetyl-CoA acyltransferase: CUR178_02725, CUR178_05456.
* Coproporphyrin III <=> Fe-coproporphyrin III. Fe-coproporphyrin III + 2 H+ <=> Coproporphyrin III + Fe2+ (R11329, EC 4.99.1.9). Catalysed by protoporphyrin/coproporphyrin ferrochelatase: CUR178_06134.
* 3-Hydroxy-L-kynurenine <=> 3-Hydroxyanthranilate. 3-Hydroxy-L-kynurenine + H2O <=> 3-Hydroxyanthranilate + L-Alanine (R02668, EC 3.7.1.3). Catalysed by kynureninase: CUR178_03993 (94171217).
* Nicotinate D-ribonucleotide <=> Deamino-NAD+. ATP + Nicotinate D-ribonucleotide <=> Diphosphate + Deamino-NAD+ (R03005, EC 2.7.7.1, 2.7.7.18). Catalysed by nicotinamide mononucleotide adenylyltransferase: CUR178_06114 (94173298).
* Deamino-NAD+ <=> NAD+. ATP + Deamino-NAD+ + L-Glutamine + H2O <=> AMP + Diphosphate + NAD+ + L-Glutamate (R00257, EC 6.3.5.1). Catalysed by NAD+ synthase (glutamine-hydrolysing): CUR178_02290 (94169560).
* 3-Methoxy-4-hydroxy-5-polyprenylbenzoate <=> 2-Polyprenyl-6-methoxyphenol. 3-Methoxy-4-hydroxy-5-polyprenylbenzoate <=> 2-Polyprenyl-6-methoxyphenol + CO2 (R08772, EC 4.1.1.130). Catalysed by 4-hydroxy-3-methoxy-5-polyprenylbenzoate decarboxylase: CUR178_07275 (94174433).
* 2-Polyprenyl-3-methyl-6-methoxy-1,4-benzoquinone <=> 2-Polyprenyl-3-methyl-5-hydroxy-6-methoxy-1,4-benzoquinone. 2-Polyprenyl-3-methyl-6-methoxy-1,4-benzoquinone + NADH + Oxygen <=> 2-Polyprenyl-3-methyl-5-hydroxy-6-methoxy-1,4-benzoquinone + NAD+ + H2O (R13408, EC 1.14.13.253). Catalysed by 3-demethoxyubiquinone 3-hydroxylase (NADH): CUR178_04293 (94171512).
* D-Fructose 6-phosphate <=> D-Mannose 6-phosphate. D-Mannose 6-phosphate <=> D-Fructose 6-phosphate (R00772, EC 5.3.1.8). Catalysed by mannose-6-phosphate isomerase: CUR178_02280 (94169550).
* N-Acetyl-L-citrulline <=> L-Citrulline. N-Acetyl-L-citrulline + H2O <=> Acetate + L-Citrulline (R09107, EC 3.5.1.16). Catalysed by acetylornithine deacetylase: CUR178_06560 (94173735).
* Acetate <=> Acetyl-CoA. ATP + Acetate + CoA <=> AMP + Diphosphate + Acetyl-CoA (R00235, EC 6.2.1.1). Catalysed by acetyl-CoA synthetase: CUR178_05424 (94172624), CUR178_05458 (94172657).
* AMP <=> IMP. AMP + H2O <=> IMP + Ammonia (R00181, EC 3.5.4.6). Catalysed by AMP deaminase: CUR178_01263 (94168547), CUR178_02388 (94169657).
* Adenosine <=> Inosine. Adenosine + H2O <=> Inosine + Ammonia (R01560, EC 3.5.4.4). Catalysed by adenosine deaminase: CUR178_00975 (94168262).
* 17alpha-Hydroxyprogesterone <=> 5alpha-Pregnan-17alpha-ol-3,20-dione. 5alpha-Pregnan-17alpha-ol-3,20-dione + NADP+ <=> 17alpha-Hydroxyprogesterone + NADPH + H+ (R13215, EC 1.3.1.22). Catalysed by 3-oxo-5-alpha-steroid 4-dehydrogenase 1: CUR178_06087 (94173272).
* 2-trans,6-trans-Farnesal <=> Farnesoic acid. 2-trans,6-trans-Farnesal + NAD+ + H2O <=> Farnesoic acid + NADH + H+ (R08146, EC 1.2.1.3). Catalysed by aldehyde dehydrogenase (NAD+): CUR178_05217 (94172421).
* Carbamoyl phosphate <=> N-Carbamoyl-L-aspartate. Carbamoyl phosphate + L-Aspartate <=> Orthophosphate + N-Carbamoyl-L-aspartate (R01397, EC 2.1.3.2). Catalysed by aspartate carbamoyltransferase catalytic subunit: CUR178_05646 (94172842).
* N-Carbamoyl-L-aspartate <=> (S)-Dihydroorotate. (S)-Dihydroorotate + H2O <=> N-Carbamoyl-L-aspartate (R01993, EC 3.5.2.3). Catalysed by dihydroorotase: CUR178_05650 (94172846).
* (S)-Dihydroorotate <=> Orotate. (S)-Dihydroorotate + Fumarate <=> Orotate + Succinate (R01867, EC 1.3.98.1). Catalysed by dihydroorotate dehydrogenase (fumarate): CUR178_05645 (94172841).
* Orotate + 5-Phospho-alpha-D-ribose 1-diphosphate <=> Orotidine 5'-phosphate. Orotidine 5'-phosphate + Diphosphate <=> Orotate + 5-Phospho-alpha-D-ribose 1-diphosphate (R01870, EC 2.4.2.10). Catalysed by uridine monophosphate synthetase: CUR178_05647 (94172843).
* Orotidine 5'-phosphate <=> UMP. Orotidine 5'-phosphate <=> UMP + CO2 (R00965, EC 4.1.1.23). Catalysed by uridine monophosphate synthetase: CUR178_05647.
* L-Threonine <=> 2-Oxobutanoate. L-Threonine <=> 2-Oxobutanoate + Ammonia (R00996, EC 4.3.1.19). Catalysed by threonine dehydratase: CUR178_08128 (94175271).
* Ammonia <=> L-Glutamine. ATP + L-Glutamate + Ammonia <=> ADP + Orthophosphate + L-Glutamine (R00253, EC 6.3.1.2). Catalysed by glutamine synthetase: CUR178_07467 (94174619).
* (2R)-3-Sulfolactate <=> 3-Sulfopyruvate. (2R)-3-Sulfolactate + NAD+ <=> 3-Sulfopyruvate + NADH + H+ (R07136, EC 1.1.1.37). Catalysed by malate dehydrogenase: CUR178_04668; malate dehydrogenase: CUR178_01341, CUR178_01342, CUR178_01343, CUR178_01344, CUR178_06437.
* N-Acetylornithine <=> L-Ornithine. N-Acetylornithine + H2O <=> Acetate + L-Ornithine (R00669, EC 3.5.1.16). Catalysed by acetylornithine deacetylase: CUR178_06560.
* L-Tyrosine <=> 3-(4-Hydroxyphenyl)pyruvate. L-Tyrosine + 2-Oxoglutarate <=> 3-(4-Hydroxyphenyl)pyruvate + L-Glutamate (R00734, EC 2.6.1.1, 2.6.1.5). Catalysed by tyrosine aminotransferase: CUR178_00244, CUR178_00246, CUR178_00247; aspartate aminotransferase, cytoplasmic: CUR178_00837; aspartate aminotransferase, mitochondrial: CUR178_04879.
* 3-Hydroxypropionyl-CoA <=> 3-Hydroxypropanoate. 3-Hydroxypropanoate + CoA <=> 3-Hydroxypropionyl-CoA + H2O (R03158, EC 3.1.2.4). Catalysed by 3-hydroxyisobutyryl-CoA hydrolase: CUR178_02505 (94169771), CUR178_02506 (94169772).
* O-Phospho-L-homoserine <=> L-Threonine. O-Phospho-L-homoserine + H2O <=> L-Threonine + Orthophosphate (R01466, EC 4.2.3.1). Catalysed by threonine synthase: CUR178_04728 (94171942).
* L-Serine <=> Pyruvate. L-Serine <=> Pyruvate + Ammonia (R00220, EC 4.3.1.19). Catalysed by threonine dehydratase: CUR178_08128.
* 3-Aminopropanal <=> beta-Alanine. 3-Aminopropanal + NAD+ + H2O <=> beta-Alanine + NADH + H+ (R00904, EC 1.2.1.3). Catalysed by aldehyde dehydrogenase (NAD+): CUR178_05217.
* N-Acetyl-alpha-D-galactosamine 1-phosphate <=> UDP-N-acetyl-D-galactosamine. UTP + N-Acetyl-alpha-D-galactosamine 1-phosphate <=> Diphosphate + UDP-N-acetyl-D-galactosamine (R10183, EC 2.7.7.83). Catalysed by UDP-N-acetylglucosamine/UDP-N-acetylgalactosamine diphosphorylase: CUR178_02027.
* Testosterone <=> Dihydrotestosterone. Dihydrotestosterone + NADP+ <=> Testosterone + NADPH + H+ (R02497, EC 1.3.1.22). Catalysed by 3-oxo-5-alpha-steroid 4-dehydrogenase 1: CUR178_06087.
* N4-Acetylaminobutanal <=> 4-Acetamidobutanoate. N4-Acetylaminobutanal + NAD+ + H2O <=> 4-Acetamidobutanoate + NADH + H+ (R05050, EC 1.2.1.3). Catalysed by aldehyde dehydrogenase (NAD+): CUR178_05217.
* 2,5-Dioxopentanoate <=> 2-Oxoglutarate. 2,5-Dioxopentanoate + NADP+ + H2O <=> 2-Oxoglutarate + NADPH + H+ (R00264, EC 1.2.1.3). Catalysed by aldehyde dehydrogenase (NAD+): CUR178_05217.
* (S)-1-Pyrroline-5-carboxylate <=> L-Proline. L-Proline + NAD+ <=> (S)-1-Pyrroline-5-carboxylate + NADH + H+ (R01248, EC 1.5.1.2). Catalysed by pyrroline-5-carboxylate reductase: CUR178_07877.
* Guanine <=> Xanthine. Guanine + H2O <=> Xanthine + Ammonia (R01676, EC 3.5.4.3). Catalysed by guanine deaminase: CUR178_04144 (94171365).
* 3-Phospho-D-glycerate <=> 3-Phosphonooxypyruvate. 3-Phospho-D-glycerate + NAD+ <=> 3-Phosphonooxypyruvate + NADH + H+ (R01513, EC 1.1.1.95). Catalysed by D-3-phosphoglycerate dehydrogenase / 2-oxoglutarate reductase: CUR178_08341 (94175479).
* Phenylpyruvate <=> L-Phenylalanine. L-Phenylalanine + 2-Oxoglutarate <=> Phenylpyruvate + L-Glutamate (R00694, EC 2.6.1.1, 2.6.1.5). Catalysed by tyrosine aminotransferase: CUR178_00244, CUR178_00246, CUR178_00247; aspartate aminotransferase, cytoplasmic: CUR178_00837; aspartate aminotransferase, mitochondrial: CUR178_04879.
* Succinate semialdehyde <=> Succinate. Succinate semialdehyde + NAD+ + H2O <=> Succinate + NADH + H+ (R00713, EC 1.2.1.16). Catalysed by succinate-semialdehyde dehydrogenase / glutarate-semialdehyde dehydrogenase: CUR178_00178.
* Succinate semialdehyde <=> Succinate. Succinate semialdehyde + NADP+ + H2O <=> Succinate + NADPH + H+ (R00714, EC 1.2.1.16, 1.2.1.79). Catalysed by succinate-semialdehyde dehydrogenase / glutarate-semialdehyde dehydrogenase: CUR178_00178.
* 1-Acylglycerol <=> Glycerol. 1-Acylglycerol + H2O <=> Glycerol + Fatty acid (R01351, EC 3.1.1.23). Catalysed by acylglycerol lipase: CUR178_02672 (94169937).
* D-Glucuronate 1-phosphate <=> UDP-glucuronate. UTP + D-Glucuronate 1-phosphate <=> Diphosphate + UDP-glucuronate (R01381, EC 2.7.7.64). Catalysed by UDP-sugar pyrophosphorylase: CUR178_06095.
* Sphingosine 1-phosphate <=> Ethanolamine phosphate. Sphingosine 1-phosphate <=> Ethanolamine phosphate + Hexadecenal (R06516, EC 4.1.2.27). Catalysed by sphinganine-1-phosphate aldolase: CUR178_03142 (94170389).
* D-Glucose 1-phosphate <=> D-Glucose 6-phosphate (R08639, EC 5.4.2.2). Catalysed by phosphoglucomutase: CUR178_01675, CUR178_06205.
* beta-L-Arabinose 1-phosphate <=> UDP-L-arabinose. UTP + beta-L-Arabinose 1-phosphate <=> Diphosphate + UDP-L-arabinose (R03077, EC 2.7.7.64). Catalysed by UDP-sugar pyrophosphorylase: CUR178_06095.
* Hexadecanoic acid <=> Palmitoyl-CoA. ATP + Hexadecanoic acid + CoA <=> AMP + Palmitoyl-CoA + Diphosphate (R01280, EC 6.2.1.3). Catalysed by long-chain-fatty-acid---CoA ligase: CUR178_07749 (94174896), CUR178_08360 (94175498), CUR178_08485 (94175622), CUR178_08487 (94175624), CUR178_08489 (94175626), CUR178_08490 (94175627).
* Ubiquinone + NADH + H+ => Ubiquinol + NAD+. Ubiquinone + NADH + H+ + 4 H+ <=> Ubiquinol + NAD+ + 4 H+ (R11945, EC 7.1.1.2). Catalysed by NADH dehydrogenase (ubiquinone) Fe-S protein 1: CUR178_07107 (94174266); NADH dehydrogenase (ubiquinone) Fe-S protein 7: CUR178_03536 (94170778); NADH dehydrogenase (ubiquinone) flavoprotein 1: CUR178_07675 (94174825); NADH dehydrogenase (ubiquinone) flavoprotein 2: CUR178_05993 (94173180).
* Ubiquinone + Succinate <=> Ubiquinol + Fumarate (R13223, EC 1.3.5.1). Catalysed by succinate dehydrogenase (ubiquinone) flavoprotein subunit: CUR178_05016.
* D-Ribose 5-phosphate <=> 5-Phospho-alpha-D-ribose 1-diphosphate. ATP + D-Ribose 5-phosphate <=> AMP + 5-Phospho-alpha-D-ribose 1-diphosphate (R01049, EC 2.7.6.1). Catalysed by ribose-phosphate pyrophosphokinase: CUR178_00577 (94167868), CUR178_01962 (94169237), CUR178_08082 (94175226), CUR178_08122 (94175265).
* (Glc)3 (GlcNAc)2 (Man)9 (PP-Dol)1 + Protein asparagine <=> Dolichyl diphosphate + (Glc)3 (GlcNAc)2 (Man)9 (Asn)1. Protein asparagine + G00008 <=> Dolichyl diphosphate + G00009 (R05976, EC 2.4.99.18). Catalysed by dolichyl-diphosphooligosaccharide---protein glycosyltransferase: CUR178_00869 (94168157).
* 2-Oxoadipate <=> Glutaryl-CoA. 2-Oxoadipate + CoA + NAD+ <=> Glutaryl-CoA + CO2 + NADH + H+ (R01933, EC 1.2.1.-). Catalysed by dihydrolipoyl dehydrogenase: CUR178_02474, CUR178_02832, CUR178_04241; 2-oxoglutarate dehydrogenase E2 component (dihydrolipoamide succinyltransferase): CUR178_04623.
* Malonyl-[acyl-carrier protein] + Hexadecanoyl-[acp] <=> 3-Oxostearoyl-[acp]. Hexadecanoyl-[acp] + Malonyl-[acyl-carrier protein] <=> 3-Oxostearoyl-[acp] + Acyl-carrier protein + CO2 (R07762, EC 2.3.1.179). Catalysed by 3-oxoacyl-[acyl-carrier-protein] synthase II: CUR178_02048.
* 3-Oxostearoyl-[acp] <=> (3R)-3-Hydroxyoctadecanoyl-[acyl-carrier protein]. 3-Oxostearoyl-[acp] + NADPH + H+ <=> (3R)-3-Hydroxyoctadecanoyl-[acyl-carrier protein] + NADP+ (R07763, EC 1.1.1.100). Catalysed by 3-oxoacyl-[acyl-carrier protein] reductase: CUR178_03729.
* (2E)-Octadecenoyl-[acp] <=> Octadecanoyl-[acyl-carrier protein]. (2E)-Octadecenoyl-[acp] + NADH + H+ <=> Octadecanoyl-[acyl-carrier protein] + NAD+ (R07765, EC 1.3.1.9). Catalysed by enoyl-[acyl-carrier protein] reductase II: CUR178_06289.
* Octanoic acid <=> [Lipoyl-carrier protein E2]-N6-octanoyl-L-lysine. ATP + Octanoic acid + Lipoyl-carrier protein E2 <=> [Lipoyl-carrier protein E2]-N6-octanoyl-L-lysine + AMP + Diphosphate (R12429, EC 6.3.1.20). Catalysed by lipoate---protein ligase: CUR178_06651 (94173821).
* CoA <=> Acyl-carrier protein. CoA + Apo-[acyl-carrier protein] <=> Adenosine 3',5'-bisphosphate + Acyl-carrier protein (R01625, EC 2.7.8.-). Catalysed by 4'-phosphopantetheinyl transferase: CUR178_05854 (94173043).
* Acetyl-CoA <=> Malonyl-CoA. Malonyl-CoA <=> Acetyl-CoA + CO2 (R00233, EC 4.1.1.9). Catalysed by malonyl-CoA decarboxylase: CUR178_06612 (94173785).
* Malonyl-CoA <=> Very-long-chain 3-oxoacyl-CoA. Very-long-chain acyl-CoA + Malonyl-CoA <=> Very-long-chain 3-oxoacyl-CoA + CO2 + CoA (R10825, EC 2.3.1.199). Catalysed by elongation of very long chain fatty acids protein 4: CUR178_02236 (94169507).
* Acetoacetyl-CoA <=> Acetoacetate. Succinyl-CoA + Acetoacetate <=> Succinate + Acetoacetyl-CoA (R00410, EC 2.8.3.5). Catalysed by 3-oxoacid CoA-transferase: CUR178_02007 (94169281), CUR178_03095 (94170342), CUR178_03096 (94170343).
* Episterol <=> 5,7,24(28)-Ergostatrienol. Episterol + 2 Ferrocytochrome b5 + Oxygen + 2 H+ <=> 5,7,24(28)-Ergostatrienol + 2 Ferricytochrome b5 + 2 H2O (R07505). Catalysed by Delta7-sterol 5-desaturase: CUR178_05547.
